One subsystem of iCV785 (rpazuki/Organisms-Of-Interest), a genome-scale metabolic model of an organism or community that the file does not name: 4 reactions and 4 genes.

1. ARYLFORMAMIDASE-RXN, EC 3.5.1.9
   N-formylkynurenine + H2O -> formate + kynurenine + 3 H+  (cytosol)
   Genes: Rhimi1_1_92697

2. KYNURENINE-3-MONOOXYGENASE-RXN, EC 1.14.13.9
   kynurenine + NADPH + oxygen + H+ -> 3-hydroxy-L-kynurenine + NADP+ + H2O  (cytosol)
   Genes: Rhimi1_1_59371

3. 3-HYDROXY-KYNURENINASE-RXN, EC 3.7.1.3
   3-hydroxy-L-kynurenine + H2O -> 3-hydroxyanthranilate + L-alanine + H+  (cytosol)
   Genes: Rhimi1_1_306141

4. 1.13.11.6-RXN
   3-hydroxyanthranilate + oxygen -> aminocarboxymuconate semialdehyde + H+  (cytosol)
   Genes: Rhimi1_1_203931

Subsystem: PWY-6309,PWY-5651